1380768.3 (emmamglass/PATHGENN): Purine metabolism
Organism: Campylobacter jejuni subsp. jejuni 00-2538
69 reactions and 60 genes.
The model file names no subsystems; reactions are grouped by the subsystem or pathway that their identifiers have in BiGG, VMH, KEGG or MetaCyc, so a group may be only a fragment of its pathway.
Gene identifiers with a prefix, such as cjb:BN148_0499, appear to be sequence matches in KEGG and can belong to other species.

1. APS:ATP adenylyltransferase, EC 2.7.7.53
   APS + ATP => Sulfate + AppppA + H+  (cytosol)
   Genes: cjb:BN148_0499 or mets:DK389_12320

2. P1,P4-Bis(5'-Adenosyl)-Tetraphosphate Adenylohydrolase, EC 3.6.1.17, 3.6.1.61
   H2O + AppppA <=> ATP + AMP + H+  (cytosol)
   Genes: nox:C5F49_07400

3. Bis(5'-Nucleosyl)-Tetraphosphatase (Symmetrical), EC 3.6.1.41
   H2O + AppppA <=> 2 ADP  (cytosol)
   Genes: agu:AS4_07790

4. ADP:ATP adenylyltransferase, EC 2.7.7.53
   ADP + ATP => Phosphate + H+ + AppppA  (cytosol)
   Genes: cjb:BN148_0499 or mets:DK389_12320

5. GTP diphosphohydrolase (diphosphate-forming), EC 3.6.1.19, 3.6.1.8
   GTP + H2O => GMP + PPi + 2 H+  (cytosol)
   Genes: cje:Cj1374c

6. 5'-AMP nucleotidase, EC 3.1.3.5
   H2O + GMP <=> Guanosine + Phosphate  (cytosol)
   Genes: cje:Cj0293

7. Guanosine ribohydrolase, EC 3.2.2.1
   H2O + Guanosine <=> Guanine + beta-D-Ribofuranose  (cytosol)
   Genes: cln:UPTC3659_1553

8. Diphosphate 5-Phospho-Alpha-D-Ribosyltransferase, EC 2.4.2.22, 2.4.2.7, 2.4.2.8
   PRPP + Guanine => PPi + H+ + GMP  (cytosol)
   Genes: syf:Synpcc7942_2454 or cje:Cj1370 or cje:Cj0927

9. Guanylate Kinase, EC 2.7.4.8
   ATP + H+ + GMP <=> ADP + GDP  (cytosol)
   Genes: cjs:CJS3_1219

10. Inosinase, EC 3.2.2.1, 3.2.2.2
   H2O + Inosine <=> HYXN + beta-D-Ribofuranose  (cytosol)
   Genes: cln:UPTC3659_1553

11. N-Ribosyladenine Ribohydrolase, EC 3.2.2.1, 3.2.2.7
   H2O + Adenosine <=> Adenine + beta-D-Ribofuranose  (cytosol)
   Genes: cln:UPTC3659_1553

12. Amp Phosphoribohydrolase, EC 3.2.2.4
   H2O + AMP <=> Adenine + alpha-D-Ribose 5-phosphate  (cytosol)
   Genes: gni:GNIT_2476

13. ADENPRIBOSYLTRAN-RXN, EC 2.4.2.7, 2.4.2.8
   PRPP + Adenine => PPi + AMP + H+  (cytosol)
   Genes: syf:Synpcc7942_2454 or cje:Cj0927

14. 5'-Nucleotidase, EC 3.1.3.5
   H2O + AMP => Adenosine + Phosphate  (cytosol)
   Genes: cje:Cj0293

15. 2'-Deoxyadenosine 5'-monophosphate phosphohydrolase, EC 3.1.3.5
   dAMP + H2O => Deoxyadenosine + Phosphate  (cytosol)
   Genes: cje:Cj0293 or fsa:C5Q98_00870

16. Phosphoribosylaminoimidazole-Succinocarboxamide Synthetase, EC 6.3.2.6
   L-Aspartate + 5'-Phosphoribosyl-4-carboxy-5-aminoimidazole + ATP => SAICAR + ADP + Phosphate + 2 H+  (cytosol)
   Genes: cje:Cj0512

17. 6-N-(1,2-Dicarboxyethyl)Amp Amp-Lyase, EC 4.3.2.2
   SAICAR <=> Fumarate + AICAR  (cytosol)
   Genes: cje:Cj0023 or cje:Cj1394

18. 6-N-(1,2-dicarboxyethyl)AMP AMP-lyase, EC 4.3.2.2
   Adenylosuccinate <=> AMP + Fumarate  (cytosol)
   Genes: cje:Cj0023 or cje:Cj1394

19. 10-Formyltetrahydrofolate:5'-phosphoribosyl-5-amino-4-, EC 2.1.2.3
   10-Formyltetrahydrofolate + AICAR <=> FAICAR + Tetrahydrofolate  (cytosol)
   Genes: cje:Cj0953c

20. Phosphoribosylglycinamide Formyltransferase, EC 2.1.2.2
   10-Formyltetrahydrofolate + GAR <=> H+ + Tetrahydrofolate + N-Formyl-GAR  (cytosol)
   Genes: cji:CJSA_0177

21. Phosphoribosylformylglycinamidine Synthase, EC 6.3.5.3
   H2O + ATP + L-Glutamine + N-Formyl-GAR => ADP + Phosphate + L-Glutamate + H+ + 5'-Phosphoribosylformylglycinamidine  (cytosol)
   Genes: tnr:Thena_1233

22. Phosphoribosylformylglycinamidine Cyclo-Ligase, EC 6.3.3.1
   5'-Phosphoribosylformylglycinamidine + ATP <=> AIR + ADP + Phosphate + H+  (cytosol)
   Genes: cje:Cj1529c

23. IMP 1,2-hydrolase (decyclizing), EC 2.1.2.3, 3.5.4.10
   FAICAR => H2O + IMP  (cytosol)
   Genes: cje:Cj0953c

24. 5'-AMP nucleotidase, EC 3.1.3.5, 3.1.3.99
   H2O + IMP <=> Inosine + Phosphate  (cytosol)
   Genes: cje:Cj0293

25. IMP dehydrogenase, EC 1.1.1.205
   H2O + NAD + IMP <=> NADH + H+ + XMP  (cytosol)
   Genes: net:Neut_2250 or cju:C8J_0999

26. Xanthosine 5'-Phosphate Phosphohydrolase, EC 3.1.3.5
   H2O + XMP => Xanthosine + Phosphate  (cytosol)
   Genes: cje:Cj0293

27. RXN0-363, EC 3.2.2.1, 3.2.2.8
   H2O + Xanthosine <=> D-Ribose + XAN  (cytosol)
   Genes: cln:UPTC3659_1553

28. Xmp:Pyrophosphate Phosphoribosyltransferase, EC 2.4.2.22, 2.4.2.8
   PRPP + XAN => PPi + H+ + XMP  (cytosol)
   Genes: cje:Cj1370

29. Gmp Synthetase, EC 6.3.4.1, 6.3.5.2
   ATP + NH3 + XMP => PPi + AMP + 3 H+ + GMP  (cytosol)
   Genes: cje:Cj1248

30. GMP synthase, EC 6.3.5.2
   H2O + ATP + L-Glutamine + XMP => PPi + AMP + L-Glutamate + 3 H+ + GMP  (cytosol)
   Genes: cje:Cj1248

31. ADENYLOSUCCINATE-SYNTHASE-RXN, EC 6.3.4.4
   GTP + L-Aspartate + IMP => Phosphate + GDP + 2 H+ + Adenylosuccinate  (cytosol)
   Genes: cje:Cj1498c

32. Sulfate Adenylyltransferase, EC 2.7.7.4
   PPi + APS => ATP + Sulfate  (cytosol)
   Genes: taz:TREAZ_1731 or ant:Arnit_3091 or bju:BJ6T_83700 or cad:Curi_c25190 or cje:Cj1609 or nap:C3L23_08650 or ccoi:YSU_00810 or pmob:HG718_01310 or esa:ESA_00540

33. Adenylylsulfate Kinase, EC 2.7.1.25
   ATP + APS <=> 3-phosphoadenylylsulfate + ADP + H+  (cytosol)
   Genes: taz:TREAZ_1731 or bju:BJ6T_83700 or cad:Curi_c25190 or ave:Arcve_1017 or pmob:HG718_01310

34. Glutamine Ribosylpyrophosphate 5-Phosphate Amidotransferase, EC 2.4.2.14
   PRPP + H2O + L-Glutamine => 5-Phosphoribosylamine + PPi + L-Glutamate + H+  (cytosol)
   Genes: cje:Cj0196c

35. Phosphoribosylglycinamide Synthetase, EC 6.3.4.13
   ATP + Glycine + 5-Phosphoribosylamine => ADP + Phosphate + H+ + GAR  (cytosol)
   Genes: cje:Cj1250

36. 2'-Deoxyguanosine 5'-diphosphate:oxidized-thioredoxin, EC 1.17.4.1
   GDP + trdrd <=> dGDP + H2O + trdox  (cytosol)
   Genes: cje:Cj0231c or cje:Cj0024

37. Dgdp Phosphotransferase, EC 2.7.4.6
   ATP + dGDP <=> ADP + dGTP  (cytosol)
   Genes: cje:Cj0332c

38. 2'-Deoxyguanosine 5'-triphosphate diphosphohydrolase, EC 3.6.1.-, 3.6.1.19
   dGTP + H2O => dGMP + PPi + 2 H+  (cytosol)
   Genes: cje:Cj1374c

39. 2'-Deoxyguanosine 5'-monophosphate phosphohydrolase, EC 3.1.3.5
   H2O + dGMP => Deoxyguanosine + Phosphate  (cytosol)
   Genes: cje:Cj0293 or fsa:C5Q98_00870

40. Dgmp Phosphotransferase, EC 2.7.4.12, 2.7.4.8
   ATP + H+ + dGMP <=> ADP + dGDP  (cytosol)
   Genes: cjs:CJS3_1219

41. dATP:pyruvate O2-phosphotransferase, EC 2.7.1.40
   Phosphoenolpyruvate + H+ + dGDP <=> Pyruvate + dGTP  (cytosol)
   Genes: cje:Cj0392c

42. GTP:pyruvate 2-O-phosphotransferase, EC 2.7.1.40
   GDP + Phosphoenolpyruvate + H+ <=> Pyruvate + GTP  (cytosol)
   Genes: cje:Cj0392c

43. dATP:pyruvate 2-O-phosphotransferase, EC 2.7.1.40
   Phosphoenolpyruvate + H+ + dADP <=> Pyruvate + dATP  (cytosol)
   Genes: cje:Cj0392c

44. Dadp Phosphotransferase, EC 2.7.4.6
   ATP + dADP <=> dATP + ADP  (cytosol)
   Genes: cje:Cj0332c

45. 2'-Deoxyadenosine 5'-diphosphate:oxidized-thioredoxin, EC 1.17.4.1
   ADP + trdrd <=> dADP + H2O + trdox  (cytosol)
   Genes: cje:Cj0231c or cje:Cj0024

46. Atp:Damp Phosphotransferase, EC 2.7.4.11, 2.7.4.3
   ATP + H+ + dAMP <=> ADP + dADP  (cytosol)
   Genes: cje:Cj0639c

47. Adenylate Cyclase, Nucleus, EC 4.6.1.1
   ATP => cAMP + PPi + H+  (cytosol)
   Genes: ter:Tery_3412 or fpf:DCC35_19885 or noh:G5V57_28390 or sulr:B649_05835 or lep:Lepto7376_4199 or dto:TOL2_C40630 or len:LEP3755_10520

48. Adenosine 3',5'-Phosphate 5'-Nucleotidohydrolase, Nucleus, EC 3.1.4.17, 3.1.4.53
   H2O + cAMP => AMP + H+  (cytosol)
   Genes: nbv:T478_0418

49. Guanylate Cyclase, Nucleus, EC 4.6.1.1, 4.6.1.2
   GTP => cGMP + PPi + H+  (cytosol)
   Genes: ter:Tery_3412 or fpf:DCC35_19885 or noh:G5V57_28390 or sulr:B649_05835 or lep:Lepto7376_4199 or dto:TOL2_C40630 or len:LEP3755_10520

50. ATP:IDP phosphotransferase, EC 2.7.4.6
   IDP + ATP <=> ADP + ITP  (cytosol)
   Genes: cje:Cj0332c

51. Inosine 5'-triphosphate pyrophosphohydrolase, EC 3.6.1.-, 3.6.1.19, 3.6.1.8
   ITP + H2O => IMP + PPi + 2 H+  (cytosol)
   Genes: cje:Cj1374c

52. ATP:ADP phosphatransferase
   =>
   Genes: cje:Cj0332c Closed in the default model.

53. Gdp Phosphotransferase, EC 2.7.4.6
   ATP + GDP <=> ADP + GTP  (cytosol)
   Genes: cje:Cj0332c

54. Atp:Didp Phosphotransferase, EC 2.7.4.6
   dIDP + ATP <=> dITP + ADP  (cytosol)
   Genes: cje:Cj0332c

55. 2'-Deoxyinosine-5'-triphosphate pyrophosphohydrolase, EC 3.6.1.-, 3.6.1.19
   dITP + H2O => dIMP + PPi + 2 H+  (cytosol)
   Genes: cje:Cj1374c

56. Adp-Ribose Pyrophosphatase, EC 3.6.1.-, 3.6.1.13, 3.6.1.21
   ADPribose + H2O => AMP + 2 H+ + ribose-5-phosphate  (cytosol)
   Genes: fgi:OP10G_3799

57. 1-(5'-Phosphoribosyl)-5-Amino-4-Imidazolecarboxamide:Pyrophosphate Phosphoribosyltransferase, EC 2.4.2.7
   5-Amino-4-imidazolecarboxyamide + PRPP => AICAR + PPi + H+  (cytosol)
   Genes: syf:Synpcc7942_2454 or cje:Cj0927

58. Hydroxyisourate Hydrolase, EC 3.5.2.17
   5-Hydroxyisourate + H2O <=> 5-Hydroxy-2-oxo-4-ureido-2,5-dihydro-1H-imidazole-5-carboxylate + H+  (cytosol)
   Genes: cje:Cj0715

59. 3.6.4.9-RXN, EC 3.6.1.15, 3.6.1.3, 3.6.1.5
   H2O + ATP => ADP + Phosphate + H+  (cytosol)
   Genes: csq:CSCA_1047 or cjej:N564_01119 or aaxa:NCTC10138_00241 or cjej:N564_01123

60. Gtp Diphosphokinase, EC 2.7.6.5
   ATP + GTP <=> AMP + 2 H+ + Guanosine 5'-triphosphate,3'-diphosphate  (cytosol)
   Genes: cje:Cj1272c

61. Guanosine-5'-Triphosphate,3'-Diphosphate Pyrophosphatase, EC 3.6.1.11, 3.6.1.40
   Guanosine 5'-triphosphate,3'-diphosphate + H2O => Guanosine 3',5'-bis(diphosphate) + Phosphate + H+  (cytosol)
   Genes: cji:CJSA_0327 or cjej:N564_01200

62. Guanosine-3',5'-bis(diphosphate) 3'-pyrophosphohydrolase, EC 3.1.7.2
   H2O + Guanosine 3',5'-bis(diphosphate) => PPi + GDP  (cytosol)
   Genes: cje:Cj1272c

63. P1,P4-Bis(5'-nucleosyl)-tetraphosphate nucleotidohydrolase, EC 3.6.1.17
   XppppX + H2O => H+ + XMP + XTP  (cytosol)
   Genes: nox:C5F49_07400

64. XTP pyrophosphohydrolase, EC 3.6.1.-, 3.6.1.19, 3.6.1.66
   XTP + H2O => XMP + PPi + 2 H+  (cytosol)
   Genes: cje:Cj1374c

65. Bis(5'-Nucleosyl)-Tetraphosphatase (Asymmetrical), EC 3.6.1.17
   GppppG + H2O => GTP + H+ + GMP  (cytosol)
   Genes: nox:C5F49_07400

66. Adenylokinase, EC 2.7.4.3
   ATP + AMP + H+ <=> 2 ADP  (cytosol)
   Genes: cje:Cj0639c

67. Bis(5'-Adenosyl)-Triphosphatase, EC 3.6.1.29
   ApppA + H2O => ADP + AMP + H+  (cytosol)
   Genes: kba:A0U89_01885

68. 5-carboxyamino-1-(5-phospho-D-ribosyl)imidazole carboxymutase, EC 5.4.99.18
   5'-Phosphoribosyl-4-carboxy-5-aminoimidazole => 5-phosphoribosyl-5-carboxyaminoimidazole + H+  (cytosol)
   Genes: cje:Cj0702

69. Urea amidohydrolase, EC 3.5.1.5
   Urea + H2O + 2 H+ => CO2 + 2 NH3  (cytosol)